Path2Models BMID000000142017: Fatty acid elongation
Organism: Clostridium kluyveri (strain ATCC 8527 / DSM 555 / NCIMB 10680)
2 reactions and 4 genes.
The model assigns no subsystems; reactions are grouped by the KEGG pathway of their KEGG reaction, so a group may be only a fragment of its pathway. Arrows are two-way because the pipeline did not curate directions.

1. butanoyl-CoA:acetyl-CoA C-butanoyltransferase (MNXR343_i), EC 2.3.1.155, 2.3.1.16, 2.3.1.9
   CoA + 3-oxohexanoyl-CoA <=> acetyl-CoA(4-) + butanoyl-CoA  (intracellular)
   Genes: CKL_3696 or CKL_3697 or CKL_3698
   KEGG R01177

2. trans-Hex-2-enoyl-CoA reductase (MNXR11078_i), EC 1.3.1.38, 1.3.1.8
   H(+) + NADPH + trans-hex-2-enoyl-CoA <=> NADP(+) + hexanoyl-CoA  (intracellular)
   Genes: CKL_0455
   KEGG R06985

Genes: CKL_3696, CKL_3697, CKL_3698, CKL_0455